UDP-N-acetylmuramoyl-pentapeptide biosynthesis I (meso-diaminopimelate containing) in an organism or community that the file does not name
Subsystem of GCA_000828055.2 (dienerlab/2026_strain_course), a genome-scale metabolic model of an organism or community that the file does not name. It holds 10 reactions and 11 genes.

- L-Glutamate <=> D-Glutamate in the cytosol. glutamate racemase (EC 5.1.1.3), encoded by CP010523_2_4958 or CP010523_2_700 or CP010523_2_857.
- ATP + D-Glutamate + UDP-N-acetylmuramoyl-L-alanine => Phosphate + H+ + ADP + UDP-N-acetylmuramoyl-L-alanyl-D-glutamate in the cytosol. UDP-N-acetylmuramoyl-L-alanine:D-glutamate ligase(ADP-forming) (EC 6.3.2.9), encoded by CP010523_2_4282.
- ATP + meso-2,6-Diaminopimelate + UDP-N-acetylmuramoyl-L-alanyl-D-glutamate => Phosphate + H+ + ADP + UDP-N-acetylmuramoyl-L-alanyl-D-gamma-glutamyl-meso-2-6-diaminopimelate in the cytosol. UDP-N-acetylmuramoyl-L-alanyl-D-glutamate:(L)-meso-2,6-diaminoheptanedioate gamma-ligase (ADP-forming) (EC 6.3.2.13), encoded by CP010523_2_4285.
- ATP + Ala-Ala + UDP-N-acetylmuramoyl-L-alanyl-D-gamma-glutamyl-meso-2-6-diaminopimelate => Phosphate + H+ + ADP + UDP-N-acetylmuramoyl-L-alanyl-D-glutamyl-6-carboxy-L-lysyl-D-alanyl- D-alanine in the cytosol. UDP-N-acetylmuramoyl-L-alanyl-D-glutamyl-meso-2,6-diaminoheptanedioate:D-alanyl-D-alanine ligase(ADP-forming) (EC 6.3.2.10), encoded by CP010523_2_4284.
- Phosphoenolpyruvate + UDP-N-acetylglucosamine => Phosphate + UDP-N-acetylglucosamine enolpyruvate in the cytosol. Phosphoenolpyruvate:UDP-N-acetyl-D-glucosamine 1-carboxyvinyl-transferase (EC 2.5.1.7), encoded by CP010523_2_506.
- H+ + NADH + UDP-N-acetylglucosamine enolpyruvate => NAD + UDP-MurNAc in the cytosol. UDP-N-acetylmuramate:NADP+ oxidoreductase (EC 1.3.1.98), encoded by CP010523_2_4879.
- ATP + L-Alanine + UDP-MurNAc => Phosphate + H+ + ADP + UDP-N-acetylmuramoyl-L-alanine in the cytosol. UDP-N-acetylmuramate:L-alanine ligase (ADP-forming) (EC 6.3.2.8), encoded by CP010523_2_4279.
- H+ + NADPH + UDP-N-acetylglucosamine enolpyruvate => NADP + UDP-MurNAc in the cytosol. UDP-N-acetylmuramate:NADP+ oxidoreductase (EC 1.3.1.98), encoded by CP010523_2_4879.
- ATP + 2 D-Alanine => Phosphate + H+ + ADP + Ala-Ala in the cytosol. D-AlanineD-Alanine ligase (ADP-forming) (EC 6.3.2.4), encoded by CP010523_2_4058 or CP010523_2_4278.
- ATP + Ala-Ala + UDP-N-acetylmuramoyl-L-alanyl-D-glutamyl-L-lysine => Phosphate + H+ + ADP + UDP-N-acetylmuramoyl-L-alanyl-D-glutamyl-L-lysyl-D-alanyl-D-alanine in the cytosol. UDP-N-acetylmuramoyl-L-alanyl-D-glutamyl-L-lysine:alanyl-D-alanine ligase (ADP-forming) (EC 6.3.2.10), encoded by CP010523_2_4284.